One subsystem of Bacillus timonensis JC401 (AlGepe/BioDataAnalysis), a genome-scale metabolic model of Peptoniphilus timonensis JC401: 8 reactions and 18 genes.

1. Acetyl-CoA:acetoacetyl-CoA transferase, reversible, EC 2.8.3.8
   Acetoacetyl-CoA + acetate ⇌ Acetyl-CoA + acetoacetate  (cytosol)
   Genes: g.23344.CDS.953 and g.23344.CDS.87

2. (R)-3-Hydroxybutanoate:NAD+ oxidoreductase, EC 1.1.1.30
   NAD+ + (R)-3-hydroxybutyrate ⇌ H+ + NADH + acetoacetate  (cytosol)
   Genes: g.23344.CDS.3785 or g.23344.CDS.371

3. Acetyl-CoA:butyrate-CoA transferase, reversible, EC 2.8.3.8
   acetate + Butanoyl-CoA ⇌ Acetyl-CoA + butyrate  (cytosol)
   Genes: g.23344.CDS.87 and g.23344.CDS.953

4. Butyrate kinase, reversible, EC 2.7.2.7
   ATP + butyrate ⇌ ADP + Butanoyl phosphate  (cytosol)
   Genes: g.23344.CDS.4365

5. Phosphate butyryltransferase (EC 2.3.1.19)
   phosphate + Butanoyl-CoA ⇌ CoA + Butanoyl phosphate  (cytosol)
   Genes: g.23344.CDS.4238

6. acyl-CoA dehydrogenase (butanoyl-CoA), EC 1.3.8.1
   H+ + NADH + crotonoyl-CoA(4-) ⇌ NAD+ + Butanoyl-CoA  (cytosol)
   Genes: g.23344.CDS.2206 or g.23344.CDS.3653 or g.23344.CDS.2117 or g.23344.CDS.1459 or g.23344.CDS.1313 or g.23344.CDS.1278 or g.23344.CDS.1914

7. Hydroxymethylglutaryl-CoA lyase, EC 4.1.3.4
   Hydroxymethylglutaryl-CoA → Acetyl-CoA + acetoacetate  (cytosol)
   Genes: g.23344.CDS.4570

8. acetoacetyl-CoA reductase reversible
   H+ + NADPH + Acetoacetyl-CoA → NADP+ + (S)-3-hydroxybutanoyl-CoA(4-)  (cytosol)
   Genes: g.23344.CDS.2685 or g.23344.CDS.2019 or g.23344.CDS.1766 or g.23344.CDS.2034 or g.23344.CDS.2034 or g.23344.CDS.2685 or g.23344.CDS.2019 or g.23344.CDS.1766

Genes: g.23344.CDS.953, g.23344.CDS.87, g.23344.CDS.2206, g.23344.CDS.3653, g.23344.CDS.2117, g.23344.CDS.1459, g.23344.CDS.1313, g.23344.CDS.1278, g.23344.CDS.1914, g.23344.CDS.3785, g.23344.CDS.371, g.23344.CDS.4365, g.23344.CDS.4570, g.23344.CDS.4238, g.23344.CDS.2685, g.23344.CDS.2019, g.23344.CDS.1766, g.23344.CDS.2034

Subsystem: Butanoate metabolism